Cardiolipin Biosynthesis CL(12:0/a-13:0/a-13:0/i-15:0) (SMP0266242)

Organism: Mus musculus
Category: Metabolite Pathway / Metabolic

Summary
Cardiolipin (CL) is an important component of the inner mitochondrial membrane where it constitutes about 20% of the total lipid composition. It is essential for the optimal function of numerous enzymes that are involved in mitochondrial energy metabolism (Wikipedia). Cardiolipin biosynthesis occurs mainly in the mitochondria, but there also exists an alternative synthesis route for CDP-diacylglycerol that takes place in the endoplasmic reticulum. This second route may supplement this pathway. All membrane-localized enzymes are coloured dark green in the image. First, dihydroxyacetone phosphate (or glycerone phosphate) from glycolysis is used by the cytosolic enzyme glycerol-3-phosphate dehydrogenase [NAD(+)] to synthesize sn-glycerol 3-phosphate. Second, the mitochondrial outer membrane enzyme glycerol-3-phosphate acyltransferase esterifies an acyl-group to the sn-1 position of sn-glycerol 3-phosphate to form 1-acyl-sn-glycerol 3-phosphate (lysophosphatidic acid or LPA). Third, the enzyme 1-acyl-sn-glycerol-3-phosphate acyltransferase converts LPA into phosphatidic acid (PA or 1,2-diacyl-sn-glycerol 3-phosphate) by esterifying an acyl-group to the sn-2 position of the glycerol backbone. PA is then transferred to the inner mitochondrial membrane to continue cardiolipin synthesis. Fourth, magnesium-dependent phosphatidate cytidylyltransferase catalyzes the conversion of PA into CDP-diacylglycerol. Fifth, CDP-diacylglycerol--glycerol-3-phosphate 3-phosphatidyltransferase synthesizes phosphatidylglycerophosphate (PGP). Sixth, phosphatidylglycerophosphatase and protein-tyrosine phosphatase dephosphorylates PGP to form phosphatidylglycerol (PG). Last, cardiolipin synthase catalyzes the synthesis of cardiolipin by transferring a phosphatidyl group from a second CDP-diacylglycerol to PG. It requires a divalent metal cation cofactor.

References
PMID 3027100, PMID 3755721, PMID 3015943, PMID 1721057, PMID 16682971, PMID 16141072